Aminoacyl-tRNA biosynthesis - Rickettsia rickettsii Morgan
KEGG pathway rrm00970
Organism: Rickettsia rickettsii Morgan (Prokaryotes > Bacteria > Alphaproteobacteria > Rickettsia)
Genes are placed on KEGG's reference pathway by orthology. The organism may not use every step.
Class: Genetic Information Processing > Translation

Reactions:
  L-Tyrosine => L-Tyrosyl-tRNA(Tyr). ATP + L-Tyrosine + tRNA(Tyr) <=> AMP + Diphosphate + L-Tyrosyl-tRNA(Tyr) (R02918, EC 6.1.1.1). Catalysed by tyrosyl-tRNA synthetase: RRM_04365.
  L-Alanine => L-Alanyl-tRNA. ATP + L-Alanine + tRNA(Ala) <=> AMP + Diphosphate + L-Alanyl-tRNA (R03038, EC 6.1.1.7). Catalysed by alanyl-tRNA synthetase: RRM_06810.
  L-Arginine => L-Arginyl-tRNA(Arg). ATP + L-Arginine + tRNA(Arg) <=> AMP + Diphosphate + L-Arginyl-tRNA(Arg) (R03646, EC 6.1.1.19). Catalysed by arginyl-tRNA synthetase: RRM_00590.
  L-Asparaginyl-tRNA(Asn) => L-Aspartyl-tRNA(Asn). L-Asparaginyl-tRNA(Asn) + L-Glutamate + Orthophosphate + ADP <=> L-Aspartyl-tRNA(Asn) + L-Glutamine + ATP + H2O (R04212, EC 6.3.5.6). Catalysed by aspartyl-tRNA(Asn)/glutamyl-tRNA(Gln) amidotransferase subunit A: RRM_01095; aspartyl-tRNA(Asn)/glutamyl-tRNA(Gln) amidotransferase subunit B: gatB (RRM_01090); aspartyl-tRNA(Asn)/glutamyl-tRNA(Gln) amidotransferase subunit C: RRM_01100.
  L-Cysteine => L-Cysteinyl-tRNA(Cys). ATP + L-Cysteine + tRNA(Cys) <=> AMP + Diphosphate + L-Cysteinyl-tRNA(Cys) (R03650, EC 6.1.1.16). Catalysed by cysteinyl-tRNA synthetase: RRM_00685.
  Glutaminyl-tRNA => L-Glutamyl-tRNA(Gln). Glutaminyl-tRNA + L-Glutamate + Orthophosphate + ADP <=> L-Glutamyl-tRNA(Gln) + L-Glutamine + ATP + H2O (R03905, EC 6.3.5.7). Catalysed by aspartyl-tRNA(Asn)/glutamyl-tRNA(Gln) amidotransferase subunit A: RRM_01095; aspartyl-tRNA(Asn)/glutamyl-tRNA(Gln) amidotransferase subunit B: gatB; aspartyl-tRNA(Asn)/glutamyl-tRNA(Gln) amidotransferase subunit C: RRM_01100.
  Glycine => Glycyl-tRNA(Gly). ATP + Glycine + tRNA(Gly) <=> AMP + Diphosphate + Glycyl-tRNA(Gly) (R03654, EC 6.1.1.14). Catalysed by glycyl-tRNA synthetase alpha chain: RRM_06775; glycyl-tRNA synthetase beta chain: RRM_06770.
  L-Histidine => L-Histidyl-tRNA(His). ATP + L-Histidine + tRNA(His) <=> AMP + Diphosphate + L-Histidyl-tRNA(His) (R03655, EC 6.1.1.21). Catalysed by histidyl-tRNA synthetase: RRM_02255.
  L-Isoleucine => L-Isoleucyl-tRNA(Ile). ATP + L-Isoleucine + tRNA(Ile) <=> AMP + Diphosphate + L-Isoleucyl-tRNA(Ile) (R03656, EC 6.1.1.5). Catalysed by isoleucyl-tRNA synthetase: ileS (RRM_04925).
  L-Leucine => L-Leucyl-tRNA. ATP + L-Leucine + tRNA(Leu) <=> AMP + Diphosphate + L-Leucyl-tRNA (R03657, EC 6.1.1.4). Catalysed by leucyl-tRNA synthetase: leuS (RRM_03155).
  L-Lysine => L-Lysyl-tRNA. ATP + L-Lysine + tRNA(Lys) <=> AMP + Diphosphate + L-Lysyl-tRNA (R03658, EC 6.1.1.6). Catalysed by lysyl-tRNA synthetase, class I: lysK (RRM_02715).
  L-Methionine => L-Methionyl-tRNA. ATP + L-Methionine + tRNA(Met) <=> AMP + Diphosphate + L-Methionyl-tRNA (R03659, EC 6.1.1.10). Catalysed by methionyl-tRNA synthetase: RRM_05480.
  L-Methionyl-tRNA + 10-Formyltetrahydrofolate <=> Tetrahydrofolate + N-Formylmethionyl-tRNA (R03940, EC 2.1.2.9). Catalysed by methionyl-tRNA formyltransferase: RRM_01530.
  L-Phenylalanine => L-Phenylalanyl-tRNA(Phe). ATP + L-Phenylalanine + tRNA(Phe) <=> AMP + Diphosphate + L-Phenylalanyl-tRNA(Phe) (R03660, EC 6.1.1.20). Catalysed by phenylalanyl-tRNA synthetase alpha chain: RRM_03130; phenylalanyl-tRNA synthetase beta chain: RRM_03135.
  L-Proline => L-Prolyl-tRNA(Pro). ATP + L-Proline + tRNA(Pro) <=> AMP + Diphosphate + L-Prolyl-tRNA(Pro) (R03661, EC 6.1.1.15). Catalysed by prolyl-tRNA synthetase: RRM_02870.
  L-Serine => L-Seryl-tRNA(Ser). ATP + L-Serine + tRNA(Ser) <=> AMP + Diphosphate + L-Seryl-tRNA(Ser) (R03662, EC 6.1.1.11). Catalysed by seryl-tRNA synthetase: RRM_06215.
  L-Threonine => L-Threonyl-tRNA(Thr). ATP + L-Threonine + tRNA(Thr) <=> AMP + Diphosphate + L-Threonyl-tRNA(Thr) (R03663, EC 6.1.1.3). Catalysed by threonyl-tRNA synthetase: thrS (RRM_01630).
  L-Tryptophan => L-Tryptophanyl-tRNA(Trp). ATP + L-Tryptophan + tRNA(Trp) <=> AMP + Diphosphate + L-Tryptophanyl-tRNA(Trp) (R03664, EC 6.1.1.2). Catalysed by tryptophanyl-tRNA synthetase: RRM_03785.
  L-Valine => L-Valyl-tRNA(Val). ATP + L-Valine + tRNA(Val) <=> AMP + Diphosphate + L-Valyl-tRNA(Val) (R03665, EC 6.1.1.9). Catalysed by valyl-tRNA synthetase: RRM_05500.
  L-Aspartate => L-Aspartyl-tRNA(Asp). tRNA(Asp) + L-Aspartate + ATP <=> L-Aspartyl-tRNA(Asp) + Diphosphate + AMP (R05577, EC 6.1.1.12). Catalysed by aspartyl-tRNA synthetase: RRM_01060.
  L-Glutamate => L-Glutamyl-tRNA(Glu). tRNA(Glu) + L-Glutamate + ATP <=> L-Glutamyl-tRNA(Glu) + Diphosphate + AMP (R05578, EC 6.1.1.17). Catalysed by glutamyl-tRNA synthetase: RRM_02425, RRM_04985.
  L-Serine => L-Seryl-tRNA(Sec). ATP + L-Serine + tRNA(Sec) <=> AMP + Diphosphate + L-Seryl-tRNA(Sec) (R08218, EC 6.1.1.11). Catalysed by seryl-tRNA synthetase: RRM_06215.

Other genes on the map:
  RRM_02030: tRNA Asn [K14220]
  RRM_03415: tRNA Asp [K14221]
  RRM_02625: tRNA Cys [K14222]
  RRM_00150: tRNA Glu [K14224]
  RRM_05575: tRNA His [K14226]
  RRM_02845: tRNA Ile [K14227]
  RRM_02840: tRNA Lys [K14229]
  RRM_00090: tRNA Phe [K14231]
  RRM_06480: tRNA Pro [K14232]
  RRM_00990: tRNA Trp [K14235]
  RRM_05260: tRNA Tyr [K14236]
